Vitamins and Cofactor Biosynthesis in an organism or community that the file does not name
Subsystem of NT5042 (franciscozorrilla/melanie_screen_GEMs), a genome-scale metabolic model of an organism or community that the file does not name. It holds 4 reactions and 2 genes.
The model file names no subsystems; reactions are grouped by the subsystem or pathway that their identifiers have in BiGG, VMH, KEGG or MetaCyc, so a group may be only a fragment of its pathway.

1. Hydroxymethylpyrimidine kinase (CTP)
   4-Amino-5-hydroxymethyl-2-methylpyrimidine + CTP => 4-Amino-2-methyl-5-phosphomethylpyrimidine + CDP + H+  (cytosol)
   Genes: NC_014334_2_332

2. Hydroxymethylpyrimidine kinase (UTP)
   4-Amino-5-hydroxymethyl-2-methylpyrimidine + UTP => 4-Amino-2-methyl-5-phosphomethylpyrimidine + H+ + UDP  (cytosol)
   Genes: NC_014334_2_332

3. Hydroxymethylpyrimidine kinase (GTP)
   4-Amino-5-hydroxymethyl-2-methylpyrimidine + GTP => 4-Amino-2-methyl-5-phosphomethylpyrimidine + GDP + H+  (cytosol)
   Genes: NC_014334_2_332

4. Phosphopantothenate-cysteine ligase, EC 6.3.2.5
   D-4'-Phosphopantothenate + CTP + L-Cysteine => N-((R)-4-Phosphopantothenoyl)-L-cysteine + CDP + H+ + Phosphate  (cytosol)
   Genes: NC_014334_2_1472

Genes: NC_014334_2_332, NC_014334_2_1472